One subsystem of AGORA2 Aeromonas hydrophila 187, a genome-scale metabolic model of Aeromonas hydrophila 187, version 2.01: 13 reactions and 8 genes.

1. adenosylcobinamide-phosphate synthase, EC 6.3.1.10
   adenosyl-cobyric acid + D-1-Aminopropan-2-ol O-phosphate + ATP -> Adenosyl cobinamide phosphate + ADP + H+ + phosphate  (cytosol)
   Genes: 1268077.3.988_33.peg

2. Adenosyl cobinamide phosphate guanyltransferase, EC 2.7.1.156
   Adenosyl cobinamide phosphate + GTP + H+ -> Adenosine-GDP-cobinamide + Diphosphate  (cytosol)

3. Adenosylcobalamin 5-phosphate synthase, EC 3.1.3.73
   Adenosine-GDP-cobinamide + N1-(alpha-D-ribosyl)-5,6-dimethylbenzimidazole -> Adenosylcobalamin + GMP + H+  (cytosol)

4. Cobinamide adenyltransferase, EC 2.5.1.17
   ATP + Cobinamide + H+ <-> Adenosyl cobinamide + triphosphate(5-)  (cytosol)

5. Adenosyl cobinamide kinase, EC 2.7.1.156
   Adenosyl cobinamide + ATP -> Adenosyl cobinamide phosphate + ADP + H+  (cytosol)

6. Oxygen Independent coproporphyrinogen-III oxidase, EC 1.3.99.22
   2 S-Adenosyl-L-methionine + Coproporphyrinogen III -> 2 CO2 + 2 5-Deoxyadenosine + 2 L-methionine + Protoporphyrinogen IX  (cytosol)
   Genes: F880_RS0118260

7. protoporphyrinogen oxidase (anaerobic), EC 1.3.3.4
   3 Fumarate + Protoporphyrinogen IX -> Protoporphyrin + 3 Succinate  (cytosol)
   Genes: F880_RS0117585

8. cob(I)yrinic acid a,c-diamide adenosyltransferase, EC 2.5.1.17
   ATP + Cob(I)yrinate a,c diamide + H+ -> Adenosyl cobyrinate diamide + triphosphate(5-)  (cytosol)
   Genes: 1268077.3.878_30.peg

9. alpha-ribazole 5-phosphate phosphatase, EC 3.1.3.-
   N1-(5-Phospho-alpha-D-ribosyl)-5,6-dimethylbenzimidazole + H2O -> phosphate + N1-(alpha-D-ribosyl)-5,6-dimethylbenzimidazole  (cytosol)

10. S adenosyl L methionine uroporphyrinogen III C methyltransferase
   S-Adenosyl-L-methionine + Uroporphyrinogen III <-> S-Adenosyl-L-homocysteine + H+ + Precorrin 1  (cytosol)
   Genes: F880_RS0101135 or F880_RS0103525

11. S adenosyl L methionine precorrin 1 C methyltransferase
   S-Adenosyl-L-methionine + Precorrin 1 <-> S-Adenosyl-L-homocysteine + dihydrosirohydrochlorin  (cytosol)
   Genes: F880_RS0101135 or F880_RS0103525

12. sirohydrochlorin dehydrogenase (NAD), EC 1.3.1.76, 2.1.1.107
   dihydrosirohydrochlorin + NAD+ -> H+ + NADH + sirohydrochlorin  (cytosol)
   Genes: 1268077.3.224_1_2.peg or 1268077.3.224_1_2.peg or 1268077.3.691_1_2.peg or 1268077.3.691_1_2.peg

13. sirohydrochlorin ferrochelatase, EC 2.1.1.107, 1.3.1.76, 4.99.1.4
   Fe2+ + sirohydrochlorin -> 3 H+ + Siroheme  (cytosol)
   Genes: F880_RS0103525 or F880_RS0101135

Genes: 1268077.3.988_33.peg, F880_RS0118260, 1268077.3.878_30.peg, F880_RS0101135, F880_RS0103525, F880_RS0117585, 1268077.3.224_1_2.peg, 1268077.3.691_1_2.peg

Subsystem: Vitamin B12 metabolism